A KEGG organism pathway
Organism: Micromonospora craniellae (Prokaryotes > Bacteria > Actinomycetota > Micromonospora) (part 6 of 8)
Derived from the reference map by orthology, which does not show that the pathway is active here.

Further reactions:
  2,5-Dioxopentanoate <=> 2-Oxoglutarate. 2,5-Dioxopentanoate + NADP+ + H2O <=> 2-Oxoglutarate + NADPH + H+ (R00264, EC 1.2.1.3). Catalysed by aldehyde dehydrogenase (NAD+): ID554_08765, ID554_29500, ID554_30555.
  delta-Carotene <=> alpha-Carotene (R06962, EC 5.5.1.19). Catalysed by lycopene beta-cyclase: ID554_28460.
  Prephenate <=> 3-(4-Hydroxyphenyl)pyruvate. Prephenate + NAD+ <=> 3-(4-Hydroxyphenyl)pyruvate + CO2 + NADH + H+ (R01728, EC 1.3.1.12). Catalysed by prephenate dehydrogenase: ID554_19985.
  (R)-2-Aza-beta-tyrosyl-[pcp] <=> (R)-2-Aza-3-chloro-beta-tyrosyl-[pcp]. (R)-2-Aza-beta-tyrosyl-[pcp] + FADH2 + Cl- + Oxygen + H+ <=> (R)-2-Aza-3-chloro-beta-tyrosyl-[pcp] + FAD + 2 H2O (R11393, EC 1.14.19.-). Catalysed by flavin reductase: ID554_11890.
  L-Arogenate <=> L-Phenylalanine. L-Arogenate <=> L-Phenylalanine + H2O + CO2 (R00691, EC 4.2.1.51). Catalysed by prephenate dehydratase: pheA.
  L-Glutamate 5-semialdehyde <=> L-Glutamate. L-Glutamate 5-semialdehyde + NADP+ + H2O <=> L-Glutamate + NADPH + H+ (R13148, EC 1.2.1.88). Catalysed by 1-pyrroline-5-carboxylate dehydrogenase: pruA (ID554_07825).
  O-Acetyl-L-serine + Hydrogen sulfide <=> L-Cysteine. O-Acetyl-L-serine + Hydrogen sulfide <=> L-Cysteine + Acetate (R00897, EC 2.5.1.47). Catalysed by cysteine synthase: ID554_11395.
  Sphingosine 1-phosphate <=> Ethanolamine phosphate. Sphingosine 1-phosphate <=> Ethanolamine phosphate + Hexadecenal (R06516, EC 4.1.2.27). Catalysed by sphinganine-1-phosphate aldolase: ID554_18715.
  Betaine aldehyde <=> Betaine. Betaine aldehyde + NAD+ + H2O <=> Betaine + NADH + 2 H+ (R02565, EC 1.2.1.8). Catalysed by betaine-aldehyde dehydrogenase: ID554_07965.
  Betaine aldehyde <=> Betaine. Betaine aldehyde + NADP+ + H2O <=> Betaine + NADPH + 2 H+ (R02566, EC 1.2.1.8). Catalysed by betaine-aldehyde dehydrogenase: ID554_07965.
  D-Glucose 1-phosphate <=> D-Glucose 6-phosphate (R08639, EC 5.4.2.2). Catalysed by phosphoglucomutase: ID554_03100.
  Hexadecanoic acid <=> Palmitoyl-CoA. ATP + Hexadecanoic acid + CoA <=> AMP + Palmitoyl-CoA + Diphosphate (R01280, EC 6.2.1.3). Catalysed by long-chain-fatty-acid---CoA ligase: ID554_23590, ID554_24175, ID554_27980, ID554_28380.
  Ubiquinone + NADH + H+ => Ubiquinol + NAD+. Ubiquinone + NADH + H+ + 4 H+ <=> Ubiquinol + NAD+ + 4 H+ (R11945, EC 7.1.1.2). Catalysed by NADH-quinone oxidoreductase subunit A: ID554_09445, ID554_11135; NADH-quinone oxidoreductase subunit B: ID554_11130, nuoB (ID554_18720); NADH-quinone oxidoreductase subunit C: ID554_11125, ID554_18735; NADH-quinone oxidoreductase subunit D: ID554_11120, ID554_17350; NADH-quinone oxidoreductase subunit E: nuoE (ID554_11115); NADH-quinone oxidoreductase subunit F: nuoF (ID554_11110); NADH-quinone oxidoreductase subunit G: ID554_11105; NADH-quinone oxidoreductase subunit H: nuoH (ID554_11100), ID554_18740; NADH-quinone oxidoreductase subunit I: nuoI (ID554_11095), ID554_18750; NADH-quinone oxidoreductase subunit J: ID554_11090, ID554_18755; NADH-quinone oxidoreductase subunit K: nuoK (ID554_11085); NADH-quinone oxidoreductase subunit L: nuoL (ID554_11080), ID554_18765; NADH-quinone oxidoreductase subunit M: ID554_11075, ID554_18770; NADH-quinone oxidoreductase subunit N: nuoN (ID554_11070), ID554_18775.
  D-Ribose 5-phosphate <=> 5-Phospho-alpha-D-ribose 1-diphosphate. ATP + D-Ribose 5-phosphate <=> AMP + 5-Phospho-alpha-D-ribose 1-diphosphate (R01049, EC 2.7.6.1). Catalysed by ribose-phosphate pyrophosphokinase: ID554_08985.
  D-Ribose 5-phosphate + D-Glyceraldehyde 3-phosphate + L-Glutamine <=> Pyridoxal phosphate. D-Ribose 5-phosphate + D-Glyceraldehyde 3-phosphate + L-Glutamine <=> Pyridoxal phosphate + L-Glutamate + 3 H2O + Orthophosphate (R10089, EC 4.3.3.6). Catalysed by pyridoxal 5'-phosphate synthase pdxS subunit: pdxS (ID554_02490); pyridoxal 5'-phosphate synthase pdxT subunit: pdxT (ID554_02485).
  2-Oxoadipate <=> Glutaryl-CoA. 2-Oxoadipate + CoA + NAD+ <=> Glutaryl-CoA + CO2 + NADH + H+ (R01933, EC 1.2.1.-). Catalysed by dihydrolipoyl dehydrogenase: lpdA.
  Cadaverine <=> N-Hydroxycadaverine. Cadaverine + FADH2 + Oxygen <=> N-Hydroxycadaverine + FAD + H2O (R13598, EC 1.14.13.-). Catalysed by putrescine/cadaverine/1,3-diaminopropane N-hydroxylase: ID554_29130.
  Malonyl-[acyl-carrier protein] + Hexadecanoyl-[acp] <=> 3-Oxostearoyl-[acp]. Hexadecanoyl-[acp] + Malonyl-[acyl-carrier protein] <=> 3-Oxostearoyl-[acp] + Acyl-carrier protein + CO2 (R07762, EC 2.3.1.179). Catalysed by 3-oxoacyl-[acyl-carrier-protein] synthase II: fabF, ID554_27940, ID554_27945, ID554_27950, ID554_27955, ID554_28135, ID554_28145, ID554_28150.
  3-Oxostearoyl-[acp] <=> (3R)-3-Hydroxyoctadecanoyl-[acyl-carrier protein]. 3-Oxostearoyl-[acp] + NADPH + H+ <=> (3R)-3-Hydroxyoctadecanoyl-[acyl-carrier protein] + NADP+ (R07763, EC 1.1.1.100). Catalysed by 3-oxoacyl-[acyl-carrier protein] reductase: ID554_09130, ID554_09320, ID554_12175, ID554_14690, fabG, ID554_24825.
  (3R)-3-Hydroxyoctadecanoyl-[acyl-carrier protein] <=> (2E)-Octadecenoyl-[acp]. (3R)-3-Hydroxyoctadecanoyl-[acyl-carrier protein] <=> (2E)-Octadecenoyl-[acp] + H2O (R07764, EC 2.3.1.-, 4.2.1.-). Catalysed by 3-hydroxyacyl-[acyl-carrier-protein] dehydratase: ID554_27930.
  CoA <=> Acyl-carrier protein. CoA + Apo-[acyl-carrier protein] <=> Adenosine 3',5'-bisphosphate + Acyl-carrier protein (R01625, EC 2.7.8.-). Catalysed by 4'-phosphopantetheinyl transferase: ID554_12125, ID554_15865, ID554_27805.
  Malonyl-CoA <=> 3-Hydroxyhexadeca-4,6,8,10,12,14-hexaenoyl-[acp]. 8 Malonyl-CoA + 7 NADPH + 7 H+ + Acyl-carrier protein <=> 3-Hydroxyhexadeca-4,6,8,10,12,14-hexaenoyl-[acp] + 8 CoA + 8 CO2 + 6 H2O + 7 NADP+ (R11435). Catalysed by enediyne polyketide synthase: ID554_11880.
  Acetoacetyl-CoA <=> Acetoacetate. ATP + Acetoacetate + CoA <=> AMP + Diphosphate + Acetoacetyl-CoA (R01357, EC 6.2.1.16). Catalysed by acetoacetyl-CoA synthetase: ID554_08100.
  Acetoacetyl-CoA <=> (S)-3-Hydroxybutanoyl-CoA. (S)-3-Hydroxybutanoyl-CoA + NADP+ <=> Acetoacetyl-CoA + NADPH + H+ (R01976, EC 1.1.1.157). Catalysed by 3-hydroxybutyryl-CoA dehydrogenase: ID554_14805, ID554_20810, ID554_20855.
  3-Oxopropanoate <=> beta-Alanine. beta-Alanine + 2-Oxoglutarate <=> 3-Oxopropanoate + L-Glutamate (R00908, EC 2.6.1.19, 2.6.1.55). Catalysed by 4-aminobutyrate aminotransferase: ID554_25230; 4-aminobutyrate aminotransferase / (S)-3-amino-2-methylpropionate transaminase / 5-aminovalerate transaminase: ID554_00315, gabT; taurine---2-oxoglutarate transaminase: ID554_30075.
  Propanoyl-CoA <=> Propanoyl phosphate. Propanoyl-CoA + Orthophosphate <=> Propanoyl phosphate + CoA (R00921, EC 2.3.1.8). Catalysed by phosphate acetyltransferase: pta.
  Propanoyl-CoA <=> 2-Methylacetoacetyl-CoA. Propanoyl-CoA + Acetyl-CoA <=> CoA + 2-Methylacetoacetyl-CoA (R00927, EC 2.3.1.16). Catalysed by acetyl-CoA acyltransferase: ID554_04040, ID554_13175, ID554_30550.
  Propanoyl-CoA <=> Enzyme N6-(S-propyldihydrolipoyl)lysine. Propanoyl-CoA + Enzyme N6-(dihydrolipoyl)lysine <=> CoA + Enzyme N6-(S-propyldihydrolipoyl)lysine (R10998, EC 2.3.1.168). Catalysed by 2-oxoisovalerate dehydrogenase E2 component (dihydrolipoyl transacylase): ID554_14405, ID554_26510.
  2-Chloro-3-oxoadipate <=> 2,5-Dichloro-4-oxohex-2-enedioate. 2,5-Dichloro-4-oxohex-2-enedioate + 2 NADH + 2 H+ <=> 2-Chloro-3-oxoadipate + Hydrochloric acid + 2 NAD+ (R06848, EC 1.3.1.32). Catalysed by maleylacetate reductase: ID554_04525.
  2,5-Dichloro-4-oxohex-2-enedioate <=> 2,5-Dichloro-carboxymethylenebut-2-en-4-olide. 2,5-Dichloro-carboxymethylenebut-2-en-4-olide + H2O <=> 2,5-Dichloro-4-oxohex-2-enedioate (R06835, EC 3.1.1.45). Catalysed by carboxymethylenebutenolidase: ID554_08345.
  L-Glutamate <=> L-Glutamine. L-Glutamine + H2O <=> L-Glutamate + Ammonia (R00256, EC 3.5.1.2, 6.3.5.5). Catalysed by carbamoyl-phosphate synthase large subunit: carB; carbamoyl-phosphate synthase small subunit: carA; phosphoribosylformylglycinamidine synthase subunit PurQ / glutaminase: purQ.
  2-Oxoglutarate <=> L-Glutamate. 2 L-Glutamate + NADP+ <=> L-Glutamine + 2-Oxoglutarate + NADPH + H+ (R00114, EC 1.4.1.13). Catalysed by glutamate synthase (NADPH) large chain: gltB; glutamate synthase (NADPH) small chain: ID554_24255.
  L-Glutamate <=> (S)-1-Pyrroline-5-carboxylate. (S)-1-Pyrroline-5-carboxylate + NAD+ + 2 H2O <=> L-Glutamate + NADH + H+ (R00707, EC 1.2.1.88). Catalysed by 1-pyrroline-5-carboxylate dehydrogenase: pruA.
  2-Oxoglutarate <=> L-Glutamate. L-Glutamate + NAD+ + H2O <=> 2-Oxoglutarate + Ammonia + NADH + H+ (R00243, EC 1.4.1.2). Catalysed by glutamate dehydrogenase: ID554_20925.
  Glycine + 2-Oxoglutarate <=> Glyoxylate + L-Glutamate. Glycine + H2O + Oxygen <=> Glyoxylate + Ammonia + Hydrogen peroxide (R00366, EC 1.4.3.3). Catalysed by D-amino-acid oxidase: ID554_09900, ID554_09910, ID554_10090, ID554_27215.
  L-erythro-4-Hydroxyglutamate <=> L-1-Pyrroline-3-hydroxy-5-carboxylate. L-1-Pyrroline-3-hydroxy-5-carboxylate + NAD+ + 2 H2O <=> L-erythro-4-Hydroxyglutamate + NADH + H+ (R04444, EC 1.2.1.88). Catalysed by 1-pyrroline-5-carboxylate dehydrogenase: pruA.
  L-erythro-4-Hydroxyglutamate <=> L-1-Pyrroline-3-hydroxy-5-carboxylate. L-1-Pyrroline-3-hydroxy-5-carboxylate + NADP+ + 2 H2O <=> L-erythro-4-Hydroxyglutamate + NADPH + H+ (R04445, EC 1.2.1.88). Catalysed by 1-pyrroline-5-carboxylate dehydrogenase: pruA.
  L-erythro-4-Hydroxyglutamate <=> L-4-Hydroxyglutamate semialdehyde. L-erythro-4-Hydroxyglutamate + NADH + H+ <=> L-4-Hydroxyglutamate semialdehyde + NAD+ + H2O (R05051, EC 1.2.1.88). Catalysed by 1-pyrroline-5-carboxylate dehydrogenase: pruA.
  Glyoxylate <=> Glycolate. Glycolate + Acceptor <=> Glyoxylate + Reduced acceptor (R00476, EC 1.1.99.14). Catalysed by glycolate dehydrogenase FAD-linked subunit: ID554_17840; glycolate dehydrogenase FAD-binding subunit: ID554_11505.
  Pyridoxine <=> Pyridoxine phosphate. ATP + Pyridoxine <=> ADP + Pyridoxine phosphate (R01909, EC 2.7.1.35). Catalysed by pyridoxine kinase: pdxY (ID554_28060).
  Hydroxypyruvate <=> 2-Hydroxy-3-oxopropanoate (R01394, EC 5.3.1.22). Catalysed by hydroxypyruvate isomerase: ID554_10020.
  Acetate <=> Acetyl adenylate. ATP + Acetate <=> Diphosphate + Acetyl adenylate (R00316, EC 6.2.1.1). Catalysed by acetyl-CoA synthetase: acs.
  Acetyl adenylate <=> Acetyl-CoA. Acetyl adenylate + CoA <=> AMP + Acetyl-CoA (R00236, EC 6.2.1.1). Catalysed by acetyl-CoA synthetase: acs.
  Acetaldehyde <=> Acetate. Acetaldehyde + NAD+ + H2O <=> Acetate + NADH + H+ (R00710, EC 1.2.1.3). Catalysed by aldehyde dehydrogenase (NAD+): ID554_08765, ID554_29500, ID554_30555.
  Pyruvate <=> L-Cysteine. L-Cysteine + H2O <=> Hydrogen sulfide + Pyruvate + Ammonia (R00782, EC 4.4.1.1). Catalysed by cystathionine gamma-lyase: ID554_05235.
  L-Cystine <=> Thiocysteine. L-Cystine + H2O <=> Pyruvate + Ammonia + Thiocysteine (R02408, EC 4.4.1.1). Catalysed by cystathionine gamma-lyase: ID554_05235.
  D-Alanine <=> D-Alanyl-D-alanine. ATP + 2 D-Alanine <=> ADP + Orthophosphate + D-Alanyl-D-alanine (R01150, EC 6.3.2.4). Catalysed by D-alanine-D-alanine ligase: ID554_05205, ID554_13745.
  Pyruvate <=> Mercaptopyruvate. Mercaptopyruvate + Thioredoxin <=> Hydrogen sulfide + Pyruvate + Thioredoxin disulfide (R03105, EC 2.8.1.2). Catalysed by thiosulfate/3-mercaptopyruvate sulfurtransferase: ID554_04265, ID554_13970, ID554_17940, ID554_24740.
  Pyruvate <=> Acetate. Pyruvate + Ubiquinone + H2O <=> Acetate + Ubiquinol + CO2 (R03145, EC 1.2.5.1). Catalysed by pyruvate dehydrogenase (quinone): ID554_25080.
  L-Cysteine + [Enzyme]-cysteine <=> [Enzyme]-S-sulfanylcysteine. [Enzyme]-cysteine + L-Cysteine <=> [Enzyme]-S-sulfanylcysteine + L-Alanine (R07460, EC 2.8.1.7). Catalysed by cysteine desulfurase: ID554_05590, ID554_23475.
  Taurine <=> Sulfoacetaldehyde. Taurine + 2-Oxoglutarate <=> Sulfoacetaldehyde + L-Glutamate (R01684, EC 2.6.1.55). Catalysed by taurine---2-oxoglutarate transaminase: ID554_30075.
  Phosphoenolpyruvate <=> Pyruvate. Nucleoside triphosphate + Pyruvate <=> NDP + Phosphoenolpyruvate (R02320, EC 2.7.1.40). Catalysed by pyruvate kinase: pyk.
  Phosphoenolpyruvate <=> Enolpyruvoyl-2-diphospho-5'-guanosine. Phosphoenolpyruvate + GTP <=> Enolpyruvoyl-2-diphospho-5'-guanosine + Diphosphate (R12646, EC 2.7.7.105). Catalysed by 2-phospho-L-lactate/phosphoenolpyruvate guanylyltransferase: cofC.
  Enolpyruvoyl-2-diphospho-5'-guanosine <=> Dehydro coenzyme F420-0. Enolpyruvoyl-2-diphospho-5'-guanosine + 7,8-Didemethyl-8-hydroxy-5-deazariboflavin <=> GMP + Dehydro coenzyme F420-0 (R12648, EC 2.7.8.28). Catalysed by LPPG:FO 2-phospho-L-lactate transferase: ID554_08065.
  Oxaloacetate <=> L-Aspartate. L-Aspartate + H2O + Oxygen <=> Oxaloacetate + Ammonia + Hydrogen peroxide (R00357, EC 1.4.3.16). Catalysed by L-aspartate oxidase: ID554_17380.
  Glyoxylate <=> Glycolate. Glycolate + NAD+ <=> Glyoxylate + NADH + H+ (R00717, EC 1.1.1.29). Catalysed by glycerate dehydrogenase: ID554_00325.
  2-Oxoglutarate <=> Succinyl-CoA. 2-Oxoglutarate + CoA + NAD+ <=> Succinyl-CoA + CO2 + NADH + H+ (R08549, EC 1.2.1.105). Catalysed by dihydrolipoyl dehydrogenase: lpdA; multifunctional 2-oxoglutarate metabolism enzyme: ID554_20380.
  D-Glutamate <=> D-Glutamine. D-Glutamine + H2O <=> D-Glutamate + Ammonia (R01579, EC 3.5.1.2). Catalysed by phosphoribosylformylglycinamidine synthase subunit PurQ / glutaminase: purQ.
  (3S)-Citramalyl-CoA <=> Itaconyl-CoA. (3S)-Citramalyl-CoA <=> Itaconyl-CoA + H2O (R02491, EC 4.2.1.56). Catalysed by itaconyl-CoA hydratase: ID554_06815.
  2-Hydroxy-2,4-pentadienoate <=> 2-Hydroxy-6-oxonona-2,4-diene-1,9-dioate. 2-Hydroxy-2,4-pentadienoate + Succinate <=> 2-Hydroxy-6-oxonona-2,4-diene-1,9-dioate + H2O (R02603, EC 3.7.1.14). Catalysed by 2-hydroxy-6-oxonona-2,4-dienedioate hydrolase: ID554_06940, ID554_07055.
  2-Methylpropanoyl-CoA <=> 2-Methylprop-2-enoyl-CoA. 2-Methylpropanoyl-CoA + Acceptor <=> 2-Methylprop-2-enoyl-CoA + Reduced acceptor (R02661, EC 1.3.8.5, 1.3.8.7). Catalysed by acyl-CoA dehydrogenase: ID554_06750, ID554_12135, ID554_15880, ID554_29490, ID554_30460; short-chain 2-methylacyl-CoA dehydrogenase: ID554_21250; short-chain 2-methylacyl-CoA dehydrogenase: ID554_14015.
  2-Methylprop-2-enoyl-CoA <=> (S)-3-Hydroxyisobutyryl-CoA. 2-Methylprop-2-enoyl-CoA + H2O <=> (S)-3-Hydroxyisobutyryl-CoA (R04224, EC 4.2.1.17). Catalysed by enoyl-CoA hydratase: ID554_00580, ID554_05625.
  (S)-3-Hydroxyisobutyrate <=> (S)-Methylmalonate semialdehyde. (S)-3-Hydroxyisobutyrate + NAD+ <=> (S)-Methylmalonate semialdehyde + NADH + H+ (R05066, EC 1.1.1.31). Catalysed by 3-hydroxyisobutyrate dehydrogenase: mmsB (ID554_00585).
  (S)-Methylmalonate semialdehyde <=> Propanoyl-CoA. (S)-Methylmalonate semialdehyde + CoA + NAD+ <=> Propanoyl-CoA + CO2 + NADH + H+ (R00935, EC 1.2.1.27). Catalysed by malonate-semialdehyde dehydrogenase (acetylating) / methylmalonate-semialdehyde dehydrogenase: ID554_00565, ID554_00600, ID554_25235.
  (S)-Methylmalonate semialdehyde <=> Methylmalonate. (S)-Methylmalonate semialdehyde + NAD+ + H2O <=> Methylmalonate + NADH + H+ (R03869, EC 1.2.1.3). Catalysed by aldehyde dehydrogenase (NAD+): ID554_08765, ID554_29500, ID554_30555.
  (S)-Methylmalonate semialdehyde <=> L-3-Aminoisobutanoate. L-3-Aminoisobutanoate + 2-Oxoglutarate <=> (S)-Methylmalonate semialdehyde + L-Glutamate (R04188, EC 2.6.1.22). Catalysed by 4-aminobutyrate aminotransferase / (S)-3-amino-2-methylpropionate transaminase / 5-aminovalerate transaminase: ID554_00315, gabT.
  2-Methylpropanoyl-CoA <=> [Dihydrolipoyllysine-residue (2-methylpropanoyl)transferase] S-(2-methylpropanoyl)dihydrolipoyllysine. 2-Methylpropanoyl-CoA + Enzyme N6-(dihydrolipoyl)lysine <=> CoA + [Dihydrolipoyllysine-residue (2-methylpropanoyl)transferase] S-(2-methylpropanoyl)dihydrolipoyllysine (R02662, EC 2.3.1.168). Catalysed by 2-oxoisovalerate dehydrogenase E2 component (dihydrolipoyl transacylase): ID554_14405, ID554_26510.
  Phenylpyruvate <=> 2-Hydroxyphenylacetate. Phenylpyruvate + Oxygen <=> 2-Hydroxyphenylacetate + CO2 (R01372, EC 1.13.11.27). Catalysed by 4-hydroxyphenylpyruvate dioxygenase: hppD.
  2-Phenylacetamide <=> Phenylacetic acid. 2-Phenylacetamide + H2O <=> Phenylacetic acid + Ammonia (R02540, EC 3.5.1.4). Catalysed by amidase: ID554_07005, ID554_08195.
  Maleylpyruvate <=> 3-Fumarylpyruvate (R03868, EC 5.2.1.4). Catalysed by maleylpyruvate isomerase: ID554_24550.
  L-Phenylalanine <=> 2-Phenylacetamide. L-Phenylalanine + Oxygen <=> 2-Phenylacetamide + CO2 (R00698, EC 1.11.1.21). Catalysed by catalase-peroxidase: katG (ID554_30410).
  L-Phenylalanine <=> Phenethylamine. L-Phenylalanine <=> Phenethylamine + CO2 (R00699, EC 4.1.1.28). Catalysed by aromatic-L-amino-acid/L-tryptophan decarboxylase: ID554_24365.
  Mandelonitrile <=> Prunasin. Prunasin + H2O <=> Mandelonitrile + D-Glucose (R02558, EC 3.2.1.21). Catalysed by beta-glucosidase: ID554_29000; beta-glucosidase: ID554_03880, ID554_18300, ID554_23025, ID554_25570.
  Prunasin <=> Amygdalin. Prunasin + D-Glucose <=> Amygdalin + H2O (R02985, EC 3.2.1.21). Catalysed by beta-glucosidase: ID554_29000; beta-glucosidase: ID554_03880, ID554_18300, ID554_23025, ID554_25570.
  Quercetin <=> Isoquercitrin. Isoquercitrin + H2O <=> Quercetin + beta-D-Glucose (R13065, EC 3.2.1.21). Catalysed by beta-glucosidase: ID554_29000; beta-glucosidase: ID554_03880, ID554_18300, ID554_23025, ID554_25570.
  4-Coumaryl alcohol <=> p-Hydroxyphenyl lignin (R04007, EC 1.11.1.21). Catalysed by catalase-peroxidase: katG.
  Coniferyl alcohol <=> Guaiacyl lignin (R02596, EC 1.11.1.21). Catalysed by catalase-peroxidase: katG.
  Sinapyl alcohol <=> Syringyl lignin (R03919, EC 1.11.1.21). Catalysed by catalase-peroxidase: katG.
  Itaconate <=> Itaconyl-CoA. ATP + Itaconate + CoA <=> ADP + Orthophosphate + Itaconyl-CoA (R02404, EC 6.2.1.5). Catalysed by succinyl-CoA synthetase alpha subunit: sucD; succinyl-CoA synthetase beta subunit: sucC.
  2-Aminomuconate <=> gamma-Oxalocrotonate. 2-Aminomuconate + H2O <=> gamma-Oxalocrotonate + Ammonia (R03887, EC 3.5.99.5). Catalysed by 2-aminomuconate deaminase: ID554_21675, ID554_30885.
  D-Fructose 6-phosphate <=> D-Fructose 1,6-bisphosphate. Diphosphate + D-Fructose 6-phosphate <=> Orthophosphate + D-Fructose 1,6-bisphosphate (R00764, EC 2.7.1.90). Catalysed by ATP-dependent phosphofructokinase / diphosphate-dependent phosphofructokinase: ID554_23660.
  D-Ribulose 5-phosphate <=> D-Ribitol 5-phosphate. D-Ribitol 5-phosphate + NADP+ <=> D-Ribulose 5-phosphate + NADPH + H+ (R01525, EC 1.1.1.405). Catalysed by ribitol-5-phosphate 2-dehydrogenase (NADP+) / D-ribitol-5-phosphate cytidylyltransferase: ID554_03250.
  D-Ribulose 5-phosphate <=> D-Ribulose. ATP + D-Ribulose <=> ADP + D-Ribulose 5-phosphate (R01526, EC 2.7.1.16). Catalysed by L-ribulokinase: araB (ID554_29610).
  GTP <=> Guanosine 3'-diphosphate 5'-triphosphate. ATP + GTP <=> AMP + Guanosine 3'-diphosphate 5'-triphosphate (R00429, EC 2.7.6.5). Catalysed by GTP diphosphokinase / guanosine-3',5'-bis(diphosphate) 3'-diphosphatase: ID554_02305, ID554_14985, ID554_23545.
  Guanosine 3'-diphosphate 5'-triphosphate <=> Guanosine 3',5'-bis(diphosphate). Guanosine 3'-diphosphate 5'-triphosphate + H2O <=> Guanosine 3',5'-bis(diphosphate) + Orthophosphate (R03409, EC 3.6.1.11, 3.6.1.40). Catalysed by exopolyphosphatase / guanosine-5'-triphosphate,3'-diphosphate pyrophosphatase: ID554_08350, ID554_18385.
  Guanosine 3',5'-bis(diphosphate) <=> GDP. Guanosine 3',5'-bis(diphosphate) + H2O <=> GDP + Diphosphate (R00336, EC 3.1.7.2). Catalysed by GTP diphosphokinase / guanosine-3',5'-bis(diphosphate) 3'-diphosphatase: ID554_02305, ID554_14985, ID554_23545.
  GDP <=> GTP. GTP + Pyruvate <=> GDP + Phosphoenolpyruvate (R00430, EC 2.7.1.40). Catalysed by pyruvate kinase: pyk.
  Guanine <=> GMP. GMP + Diphosphate <=> Guanine + 5-Phospho-alpha-D-ribose 1-diphosphate (R01229, EC 2.4.2.8). Catalysed by hypoxanthine phosphoribosyltransferase: hpt (ID554_17225).
  Xanthine <=> Xanthosine 5'-phosphate. Xanthosine 5'-phosphate + Diphosphate <=> Xanthine + 5-Phospho-alpha-D-ribose 1-diphosphate (R02142, EC 2.4.2.8). Catalysed by hypoxanthine phosphoribosyltransferase: hpt.
  Xanthosine 5'-phosphate <=> Xanthosine. Xanthosine 5'-phosphate + H2O <=> Xanthosine + Orthophosphate (R02719, EC 3.1.3.5). Catalysed by 5'-nucleotidase: ID554_16245; 5'-nucleotidase: ID554_25040; 5'/3'-nucleotidase: ID554_22940.
  Xanthosine <=> Xanthine. Xanthosine + Orthophosphate <=> Xanthine + alpha-D-Ribose 1-phosphate (R02297, EC 2.4.2.1). Catalysed by purine-nucleoside phosphorylase: deoD.
  dGTP <=> dGMP. dGTP + H2O <=> dGMP + Diphosphate (R01855, EC 3.6.1.-). Catalysed by XTP/dITP diphosphohydrolase: rdgB (ID554_06120).
  dGTP <=> Deoxyguanosine. dGTP + H2O <=> Deoxyguanosine + Triphosphate (R01856, EC 3.1.5.1). Catalysed by dGTPase: dgt (ID554_02970), ID554_22270.
  Deoxyguanosine <=> dGMP. dGMP + H2O <=> Deoxyguanosine + Orthophosphate (R01968, EC 3.1.3.5). Catalysed by 5'-nucleotidase: ID554_16245; 5'-nucleotidase: ID554_25040; 5'/3'-nucleotidase: ID554_22940.
  Deoxyguanosine <=> Guanine. Deoxyguanosine + Orthophosphate <=> Guanine + 2-Deoxy-D-ribose 1-phosphate (R01969, EC 2.4.2.1). Catalysed by purine-nucleoside phosphorylase: deoD.
  Folinic acid <=> 5,10-Methenyltetrahydrofolate. ATP + Folinic acid + H+ <=> ADP + Orthophosphate + 5,10-Methenyltetrahydrofolate (R02301, EC 6.3.3.2). Catalysed by 5-formyltetrahydrofolate cyclo-ligase: ID554_09205, ID554_25600.
  Tetrahydrofolate <=> 10-Formyltetrahydrofolate. L-Methionyl-tRNA + 10-Formyltetrahydrofolate <=> Tetrahydrofolate + N-Formylmethionyl-tRNA (R03940, EC 2.1.2.9). Catalysed by methionyl-tRNA formyltransferase: ID554_02030, ID554_12095.
  Tetrahydrofolate <=> 5,10-Methenyltetrahydrofolate. 5'-Phosphoribosylglycinamide + 5,10-Methenyltetrahydrofolate + H2O <=> 5'-Phosphoribosyl-N-formylglycinamide + Tetrahydrofolate (R04326, EC 2.1.2.2). Catalysed by phosphoribosylglycinamide formyltransferase 1: ID554_19725.
  Thiosulfate <=> Sulfite. Thiosulfate + Cyanide ion <=> Sulfite + Thiocyanate (R01931, EC 2.8.1.1). Catalysed by thiosulfate/3-mercaptopyruvate sulfurtransferase: ID554_04265, ID554_13970, ID554_17940, ID554_24740.
  Adenylyl sulfate <=> P1,P4-Bis(5'-adenosyl)tetraphosphate. Adenylyl sulfate + ATP <=> Sulfate + P1,P4-Bis(5'-adenosyl)tetraphosphate (R01618, EC 2.7.7.53). Catalysed by ATP adenylyltransferase: ID554_02525.
  AMP <=> Adenosine. ATP + Adenosine <=> ADP + AMP (R00185, EC 2.7.1.20). Catalysed by adenosine kinase: ID554_23455.
  Adenosine <=> Adenine. Adenosine + Orthophosphate <=> Adenine + alpha-D-Ribose 1-phosphate (R01561, EC 2.4.2.1). Catalysed by purine-nucleoside phosphorylase: deoD.
  AMP <=> Adenine. AMP + Diphosphate <=> Adenine + 5-Phospho-alpha-D-ribose 1-diphosphate (R00190, EC 2.4.2.7). Catalysed by adenine phosphoribosyltransferase: ID554_02310, ID554_14335.
  P1,P4-Bis(5'-adenosyl)tetraphosphate <=> ADP. ADP + ATP <=> Orthophosphate + P1,P4-Bis(5'-adenosyl)tetraphosphate (R00126, EC 2.7.7.53). Catalysed by ATP adenylyltransferase: ID554_02525.
  dATP <=> dADP. dATP + Pyruvate <=> dADP + Phosphoenolpyruvate (R01138, EC 2.7.1.40). Catalysed by pyruvate kinase: pyk.
  dADP <=> dAMP. ATP + dAMP <=> ADP + dADP (R01547, EC 2.7.4.3). Catalysed by adenylate kinase: ID554_15360, ID554_19130.
  dAMP <=> Deoxyadenosine. dAMP + H2O <=> Deoxyadenosine + Orthophosphate (R02088, EC 3.1.3.5). Catalysed by 5'-nucleotidase: ID554_16245; 5'-nucleotidase: ID554_25040; 5'/3'-nucleotidase: ID554_22940.
  Deoxyadenosine <=> Deoxyinosine. Deoxyadenosine + H2O <=> Deoxyinosine + Ammonia (R02556, EC 3.5.4.4). Catalysed by adenosine deaminase: ID554_08850.
  Deoxyadenosine <=> Adenine. Deoxyadenosine + Orthophosphate <=> Adenine + 2-Deoxy-D-ribose 1-phosphate (R02557, EC 2.4.2.1). Catalysed by purine-nucleoside phosphorylase: deoD.
  Methanesulfonic acid <=> Sulfite. Methanesulfonic acid + Reduced FMN + Oxygen <=> FMN + Sulfite + H2O + Formaldehyde (R10206, EC 1.14.14.34, 1.14.14.5). Catalysed by FMN reductase: ID554_27745; alkanesulfonate monooxygenase: ID554_27750.
  L-Methionine <=> Methanethiol. L-Methionine + H2O <=> Methanethiol + Ammonia + 2-Oxobutanoate (R00654, EC 4.4.1.11). Catalysed by methionine-gamma-lyase: ID554_24385.
  Cob(I)yrinate a,c diamide <=> Adenosyl cobyrinate a,c diamide. Cob(I)yrinate a,c diamide + ATP <=> Adenosyl cobyrinate a,c diamide + Triphosphate (R05220, EC 2.5.1.17). Catalysed by cob(I)alamin adenosyltransferase: ID554_20800; cob(I)alamin adenosyltransferase: cobO.
  1-(5'-Phosphoribosyl)-5-amino-4-imidazolecarboxamide <=> 5-Amino-4-imidazolecarboxyamide. 1-(5'-Phosphoribosyl)-5-amino-4-imidazolecarboxamide + Diphosphate <=> 5-Amino-4-imidazolecarboxyamide + 5-Phospho-alpha-D-ribose 1-diphosphate (R04378, EC 2.4.2.7). Catalysed by adenine phosphoribosyltransferase: ID554_02310, ID554_14335.
  Hypoxanthine <=> Deoxyinosine. Deoxyinosine + Orthophosphate <=> Hypoxanthine + 2-Deoxy-D-ribose 1-phosphate (R02748, EC 2.4.2.1). Catalysed by purine-nucleoside phosphorylase: deoD.
  IMP <=> Hypoxanthine. IMP + Diphosphate <=> Hypoxanthine + 5-Phospho-alpha-D-ribose 1-diphosphate (R01132, EC 2.4.2.8). Catalysed by hypoxanthine phosphoribosyltransferase: hpt.
  IMP <=> GMP. IMP + Ammonia + NADP+ <=> GMP + NADPH + H+ (R01134, EC 1.7.1.7). Catalysed by GMP reductase: ID554_08670.
  Dimethylallyl diphosphate <=> tRNA containing 6-isopentenyladenosine. Dimethylallyl diphosphate + tRNA adenine <=> Diphosphate + tRNA containing 6-isopentenyladenosine (R01122, EC 2.5.1.75). Catalysed by tRNA dimethylallyltransferase: miaA (ID554_04315).
  3-Methyl-2-oxobutanoic acid <=> L-Valine. L-Valine + H2O + NAD+ <=> 3-Methyl-2-oxobutanoic acid + Ammonia + NADH + H+ (R01434, EC 1.4.1.23). Catalysed by valine dehydrogenase (NAD+): ID554_14775.
  3-Methyl-2-oxobutanoic acid <=> [Dihydrolipoyllysine-residue (2-methylpropanoyl)transferase] S-(2-methylpropanoyl)dihydrolipoyllysine. 3-Methyl-2-oxobutanoic acid + Enzyme N6-(lipoyl)lysine <=> [Dihydrolipoyllysine-residue (2-methylpropanoyl)transferase] S-(2-methylpropanoyl)dihydrolipoyllysine + CO2 (R01701, EC 1.2.4.4). Catalysed by 2-oxoisovalerate dehydrogenase E1 component subunit alpha: pdhA; 2-oxoisovalerate dehydrogenase E1 component subunit beta: ID554_14410, ID554_26505; 2-oxoisovalerate dehydrogenase E1 component: ID554_23055.
  2-Oxobutanoate <=> 2-(alpha-Hydroxypropyl)thiamine diphosphate. 2-Oxobutanoate + Thiamin diphosphate <=> 2-(alpha-Hydroxypropyl)thiamine diphosphate + CO2 (R10996, EC 1.2.4.4). Catalysed by 2-oxoisovalerate dehydrogenase E1 component subunit alpha: pdhA; 2-oxoisovalerate dehydrogenase E1 component subunit beta: ID554_14410, ID554_26505; 2-oxoisovalerate dehydrogenase E1 component: ID554_23055.
  2-(alpha-Hydroxypropyl)thiamine diphosphate <=> Enzyme N6-(S-propyldihydrolipoyl)lysine. 2-(alpha-Hydroxypropyl)thiamine diphosphate + Enzyme N6-(lipoyl)lysine <=> Enzyme N6-(S-propyldihydrolipoyl)lysine + Thiamin diphosphate (R10997, EC 1.2.4.4). Catalysed by 2-oxoisovalerate dehydrogenase E1 component subunit alpha: pdhA; 2-oxoisovalerate dehydrogenase E1 component subunit beta: ID554_14410, ID554_26505; 2-oxoisovalerate dehydrogenase E1 component: ID554_23055.
  (S)-3-Methyl-2-oxopentanoic acid <=> [Dihydrolipoyllysine-residue (2-methylpropanoyl)transferase] S-(2-methylbutanoyl)dihydrolipoyllysine. (S)-3-Methyl-2-oxopentanoic acid + Enzyme N6-(lipoyl)lysine <=> [Dihydrolipoyllysine-residue (2-methylpropanoyl)transferase] S-(2-methylbutanoyl)dihydrolipoyllysine + CO2 (R04225, EC 1.2.4.4). Catalysed by 2-oxoisovalerate dehydrogenase E1 component subunit alpha: pdhA; 2-oxoisovalerate dehydrogenase E1 component subunit beta: ID554_14410, ID554_26505; 2-oxoisovalerate dehydrogenase E1 component: ID554_23055.
  (S)-2-Methylbutanoyl-CoA <=> [Dihydrolipoyllysine-residue (2-methylpropanoyl)transferase] S-(2-methylbutanoyl)dihydrolipoyllysine. (S)-2-Methylbutanoyl-CoA + Enzyme N6-(dihydrolipoyl)lysine <=> CoA + [Dihydrolipoyllysine-residue (2-methylpropanoyl)transferase] S-(2-methylbutanoyl)dihydrolipoyllysine (R03174, EC 2.3.1.168). Catalysed by 2-oxoisovalerate dehydrogenase E2 component (dihydrolipoyl transacylase): ID554_14405, ID554_26510.
  alpha-D-Glucose <=> D-Fructose (R00878, EC 5.3.1.5). Catalysed by xylose isomerase: ID554_21015.
  D-Fructose <=> D-Fructose 6-phosphate. ATP + D-Fructose <=> ADP + D-Fructose 6-phosphate (R00760, EC 2.7.1.4). Catalysed by fructokinase: ID554_24750, ID554_24965.
  D-Fructose 1-phosphate <=> Glycerone phosphate. D-Fructose 1-phosphate <=> Glycerone phosphate + D-Glyceraldehyde (R02568, EC 4.1.2.13). Catalysed by fructose-bisphosphate aldolase, class II: fbaA.
  D-Fructose 1-phosphate <=> D-Fructose 1,6-bisphosphate. ATP + D-Fructose 1-phosphate <=> ADP + D-Fructose 1,6-bisphosphate (R13203, EC 2.7.1.56). Catalysed by 1-phosphofructokinase: ID554_22945.
  alpha-D-Glucose <=> beta-D-Glucose (R01602, EC 5.1.3.3). Catalysed by aldose 1-epimerase: ID554_10530.
  beta-D-Glucose <=> beta-D-Glucose 6-phosphate. ATP + beta-D-Glucose <=> ADP + beta-D-Glucose 6-phosphate (R01600, EC 2.7.1.2). Catalysed by glucokinase: ID554_05225, ID554_17695, ID554_23605.
  beta-D-Glucose <=> beta-D-Glucose 6-phosphate. Polyphosphate + beta-D-Glucose <=> Polyphosphate + beta-D-Glucose 6-phosphate (R02187, EC 2.7.1.63). Catalysed by polyphosphate glucokinase: ID554_18550.
  CTP <=> CMP. CTP + H2O <=> CMP + Diphosphate (R00515, EC 3.6.1.-). Catalysed by nucleoside triphosphate pyrophosphatase: maf (ID554_08635).
  CMP <=> Cytidine. CMP + H2O <=> Cytidine + Orthophosphate (R00511, EC 3.1.3.5). Catalysed by 5'-nucleotidase: ID554_16245; 5'-nucleotidase: ID554_25040; 5'/3'-nucleotidase: ID554_22940.
  Cytidine <=> Uridine. Cytidine + H2O <=> Uridine + Ammonia (R01878, EC 3.5.4.5). Catalysed by cytidine deaminase: ID554_02930, ID554_08870.
  Uracil <=> Pseudouridine 5'-phosphate. Uracil + D-Ribose 5-phosphate <=> Pseudouridine 5'-phosphate + H2O (R01055, EC 4.2.1.70). Catalysed by pseudouridylate synthase: ID554_04195.
  CMP <=> Cytidine. ATP + Cytidine <=> ADP + CMP (R00513, EC 2.7.1.48). Catalysed by uridine kinase: ID554_08845.
  CMP <=> Cytidine. UTP + Cytidine <=> UDP + CMP (R00516). Catalysed by uridine kinase: ID554_08845.
  CMP <=> Cytidine. GTP + Cytidine <=> GDP + CMP (R00517, EC 2.7.1.48). Catalysed by uridine kinase: ID554_08845.
  CMP <=> Cytidine. dATP + Cytidine <=> dADP + CMP (R01548). Catalysed by uridine kinase: ID554_08845.
  CMP <=> Cytidine. dGTP + Cytidine <=> dGDP + CMP (R02091). Catalysed by uridine kinase: ID554_08845.
  CMP <=> Cytidine. dCTP + Cytidine <=> dCDP + CMP (R02371). Catalysed by uridine kinase: ID554_08845.
  CMP <=> Cytidine. dUTP + Cytidine <=> dUDP + CMP (R02372). Catalysed by uridine kinase: ID554_08845.
  CDP <=> CMP. ATP + CMP <=> ADP + CDP (R00512, EC 2.7.4.25). Catalysed by CMP/dCMP kinase: ID554_01640, ID554_02040.
  dCTP <=> dUTP. dCTP + H2O <=> dUTP + Ammonia (R02325, EC 3.5.4.13). Catalysed by dCTP deaminase: ID554_14200.
  dUDP <=> dUMP. ATP + dUMP <=> ADP + dUDP (R02098, EC 2.7.4.9). Catalysed by dTMP kinase: ID554_10785, tmk, ID554_21080.

Name of this pathway: Metabolic pathways - Micromonospora craniellae
KEGG pathway mcra01100
